A KEGG organism pathway
Organism: Helicobacter pylori oki673 (Prokaryotes > Bacteria > Campylobacterota > Helicobacter)
Derived from the reference map by orthology, which does not show that the pathway is active here.
Only part of this genome's gene assignments is listed here.

Reactions:
- L-Methionine => S-Adenosyl-L-methionine. Orthophosphate + Diphosphate + S-Adenosyl-L-methionine <=> ATP + L-Methionine + H2O (R00177, EC 2.5.1.6). Catalysed by S-adenosylmethionine synthetase: HPOKI673_01060.
- 3-Dehydroshikimate => 3,5-Dehydroshikimate. 3-Dehydroshikimate + NADP+ <=> 3,5-Dehydroshikimate + NADPH + H+ (R12885, EC 1.1.1.25). Catalysed by shikimate dehydrogenase: HPOKI673_06285.

This pathway is Biosynthesis of various plant secondary metabolites - Helicobacter pylori oki673.
KEGG pathway hpyg00999
Class: Metabolism > Biosynthesis of other secondary metabolites
